One subsystem of Lactobacillus fermentum IFO 3956 (Tjmoutinho/Lactobacillus), a genome-scale metabolic model of Limosilactobacillus fermentum IFO 3956: 3 reactions and 1 gene.
The model file names no subsystems; reactions are grouped by the subsystem or pathway that their identifiers have in BiGG, VMH, KEGG or MetaCyc, so a group may be only a fragment of its pathway.

1. GTP 7,8-8,9-dihydrolase, EC 3.5.4.16
   H2O + GTP => Formate + H+ + 7,8-Dihydroneopterin 3'-triphosphate  (cytosol)
   Genes: 334390_._5_._peg_._1464

2. 1,4-dihydroxy-2-naphthoate octaprenyltransferase, EC 2.5.1.74
   1-4-Dihydroxy-2-naphthoate + Farnesylfarnesylgeraniol => CO2 + PPi + 2-Demethylmenaquinol 8  (cytosol)

3. S-adenosylmethione:2-demthylmenaquinole methyltransferase (menaquinone 8), EC 2.1.1.163
   S-Adenosyl-L-methionine + 2-Demethylmenaquinol 8 => S-Adenosyl-homocysteine + H+ + Menaquinol 8  (cytosol)

Subsystem: superpathway of chorismate metabolism